# Cardiolipin Biosynthesis CL(12:0/a-21:0/24:0/i-24:0) (SMP0266982)

Organism: Mus musculus
Category: Metabolite Pathway / Metabolic

## Description
Cardiolipin (CL) is an important component of the inner mitochondrial membrane where it constitutes about 20% of the total lipid composition. It is essential for the optimal function of numerous enzymes that are involved in mitochondrial energy metabolism (Wikipedia). Cardiolipin biosynthesis occurs mainly in the mitochondria, but there also exists an alternative synthesis route for CDP-diacylglycerol that takes place in the endoplasmic reticulum. This second route may supplement this pathway. All membrane-localized enzymes are coloured dark green in the image. First, dihydroxyacetone phosphate (or glycerone phosphate) from glycolysis is used by the cytosolic enzyme glycerol-3-phosphate dehydrogenase [NAD(+)] to synthesize sn-glycerol 3-phosphate. Second, the mitochondrial outer membrane enzyme glycerol-3-phosphate acyltransferase esterifies an acyl-group to the sn-1 position of sn-glycerol 3-phosphate to form 1-acyl-sn-glycerol 3-phosphate (lysophosphatidic acid or LPA). Third, the enzyme 1-acyl-sn-glycerol-3-phosphate acyltransferase converts LPA into phosphatidic acid (PA or 1,2-diacyl-sn-glycerol 3-phosphate) by esterifying an acyl-group to the sn-2 position of the glycerol backbone. PA is then transferred to the inner mitochondrial membrane to continue cardiolipin synthesis. Fourth, magnesium-dependent phosphatidate cytidylyltransferase catalyzes the conversion of PA into CDP-diacylglycerol. Fifth, CDP-diacylglycerol--glycerol-3-phosphate 3-phosphatidyltransferase synthesizes phosphatidylglycerophosphate (PGP). Sixth, phosphatidylglycerophosphatase and protein-tyrosine phosphatase dephosphorylates PGP to form phosphatidylglycerol (PG). Last, cardiolipin synthase catalyzes the synthesis of cardiolipin by transferring a phosphatidyl group from a second CDP-diacylglycerol to PG. It requires a divalent metal cation cofactor.

## References
PMID 3027100, PMID 3755721, PMID 3015943, PMID 1721057, PMID 16682971, PMID 16141072